One subsystem of AGORA2 Cutibacterium acnes HL063PA2, a genome-scale metabolic model of Cutibacterium acnes HL063PA2, version 2.01: 4 reactions and 2 genes.

1. Coniferyl aldehyde:NADP oxidoreductase
   Coniferaldehyde + H2O + NADP+ ⇌ Ferulate + 2 H+ + NADPH  (cytosol)
   Genes: HMPREF9612_RS06290 or WP_002519990.1

2. Coniferyl aldehyde:NAD oxidoreductase
   Coniferaldehyde + H2O + NAD+ ⇌ Ferulate + 2 H+ + NADH  (cytosol)
   Genes: HMPREF9612_RS06290 or WP_002519990.1

3. sinapoyl aldehyde:NADP oxidoreductase
   H2O + NADP+ + Sinapaldehyde ⇌ 2 H+ + NADPH + Sinapate  (cytosol)
   Genes: HMPREF9612_RS06290 or WP_002519990.1

4. sinapoyl aldehyde:NAD oxidoreductase
   H2O + NAD+ + Sinapaldehyde ⇌ 2 H+ + NADH + Sinapate  (cytosol)
   Genes: HMPREF9612_RS06290 or WP_002519990.1

Subsystem: Phenylpropanoid biosynthesis